SRR22360819_bin.12 (ParkinsonLab/Chicken_microbiome): 1,3-dimethylbenzene degradation to 3-methylbenzoate
Organism: an organism or community that the file does not name
6 reactions and 1 gene.

1. 4-hydroxybenzaldehyde:NAD+ oxidoreductase (rxn00957_c0), EC 1.2.1.28
   H2O + NAD + p-Hydroxybenzaldehyde <=> 2 H+ + NADH + 4-Hydroxybenzoate  (cytosol)
   Genes: k141_101251_554_1828
   KEGG R01293; MetaNetX MNXR105209

2. Benzaldehyde:NAD+ oxidoreductase (rxn01032_c0), EC 1.2.1.28
   H2O + NAD + Benzaldehyde <=> 2 H+ + NADH + Benzoate  (cytosol)
   Genes: k141_101251_554_1828
   KEGG R01419, R01486; MetaNetX MNXR96365

3. p-Methylbenzaldehyde:NADP+ oxidoreductase (rxn03601_c0), EC 1.2.1.7
   H2O + NADP + p-Tolualdehyde <=> 2 H+ + NADPH + Toluate  (cytosol)
   Genes: k141_101251_554_1828
   KEGG R05289; MetaNetX MNXR109459

4. rxn03934 (rxn03934_c0), EC 1.2.1.7
   H2O + NADP + o-Tolualdehyde <=> 2 H+ + NADPH + o-Toluate  (cytosol)
   Genes: k141_101251_554_1828
   KEGG R05663; MetaNetX MNXR109745

5. rxn03935 (rxn03935_c0), EC 1.2.1.7
   H2O + NADP + m-Tolualdehyde <=> 2 H+ + NADPH + m-toluate  (cytosol)
   Genes: k141_101251_554_1828
   KEGG R05664; MetaNetX MNXR109746

6. 3-hydroxybenzaldehyde:NAD+ oxidoreductase (rxn07482_c0), EC 1.2.1.28
   H2O + NAD + 3-Hydroxybenzaldehyde <=> 2 H+ + NADH + 3-Hydroxybenzoate  (cytosol)
   Genes: k141_101251_554_1828
   KEGG R07667; MetaNetX MNXR111262